Methylglyoxal Metabolism in an organism or community that the file does not name
Subsystem of lane122s000528_shovill (franciscozorrilla/soil_auxo), a genome-scale metabolic model of an organism or community that the file does not name. It holds 4 reactions and 6 genes.
The model file names no subsystems; reactions are grouped by the subsystem or pathway that their identifiers have in BiGG, VMH, KEGG or MetaCyc, so a group may be only a fragment of its pathway.

reaction | equation | compartment | EC | gene rule | PMID
Methylglyoxal synthase | Dihydroxyacetone phosphate => Methylglyoxal + Phosphate | cytosol | 4.2.3.3 | contig00002_244 (can also be spontaneous) | -
Aldose reductase (methylglyoxal) | H+ + Methylglyoxal + Nicotinamide adenine dinucleotide phosphate - reduced => Acetol cytosol + Nicotinamide adenine dinucleotide phosphate | cytosol | 1.1.1.- | contig00002_690 or contig00004_162 | -
Lactoylglutathione lyase | Reduced glutathione + Methylglyoxal => (R)-S-Lactoylglutathione | cytosol | 4.4.1.5 | contig00005_284 | -
Hydroxyacylglutathione hydrolase | H2O + (R)-S-Lactoylglutathione => Reduced glutathione + H+ + D-Lactate | cytosol | 3.1.2.6 | contig00001_192 or contig00002_481 | -